bin_151 (msysbio/microbetag): Citric Acid Cycle
Organism: an organism or community that the file does not name
5 reactions and 4 genes.
The model file names no subsystems; reactions are grouped by the subsystem or pathway that their identifiers have in BiGG, VMH, KEGG or MetaCyc, so a group may be only a fragment of its pathway.

- Citrate <=> Isocitrate in the cytosol. Aconitate hydratase (EC 4.2.1.3), encoded by c_000000244589_2. Rhea 10336, 10337; KEGG R01324; MetaNetX MNXR95384.
- Cis-Aconitate + H2O <=> Isocitrate in the cytosol. Aconitase (half-reaction B, Isocitrate hydro-lyase) (EC 4.2.1.3), no gene assigned. Rhea 22144, 22145; KEGG R01900; MetaNetX MNXR95387.
- Isocitrate + NADP+ <=> 2-Oxoglutarate + CO2 + NADPH in the cytosol. Isocitrate dehydrogenase (NADP) (EC 1.1.1.42), no gene assigned. Rhea 19629, 19630; KEGG R00267; MetaNetX MNXR100781.
- 2-Oxoglutarate + CoA + NAD+ => CO2 + NADH + Succinyl-CoA in the cytosol. 2-Oxogluterate dehydrogenase (EC 1.2.1.52, 1.2.4.2, 1.8.1.4, 2.3.1.61), encoded by c_000000243458_3. Rhea 27786, 27787; KEGG R08549; MetaNetX MNXR95655.
- Fumarate + H2O <=> L-Malate in the cytosol. Fumarase (EC 4.2.1.2), encoded by c_000000753301_2 and c_000000753301_3. Rhea 12460, 12461; KEGG R01082; MetaNetX MNXR99705.